A KEGG organism pathway
Organism: Clostridium botulinum B Eklund 17B (NRP) (Prokaryotes > Bacteria > Clostridia > Clostridium)
Genes are placed on KEGG's reference pathway by orthology. The organism may not use every step.

[Reactions]
Nitrite => Ammonia. Ammonia + 2 H2O + 6 Oxidized ferredoxin <=> Nitrite + 6 Reduced ferredoxin + 6 H+ (R00790, EC 1.7.7.1). Catalysed by ferredoxin-nitrite reductase: CLL_A0893.
Carbamoyl phosphate => Carbamate. ATP + Carbamate <=> ADP + Carbamoyl phosphate (R01395, EC 2.7.2.2). Catalysed by carbamate kinase: arcC (CLL_A0624).
Ammonia => L-Glutamine. ATP + L-Glutamate + Ammonia <=> ADP + Orthophosphate + L-Glutamine (R00253, EC 6.3.1.2). Catalysed by glutamine synthetase: CLL_A0073.
L-Glutamate <=> Ammonia. L-Glutamate + NADP+ + H2O <=> 2-Oxoglutarate + Ammonia + NADPH + H+ (R00248, EC 1.4.1.13, 1.4.1.4). Catalysed by glutamate dehydrogenase (NADP+): gluD (CLL_A0779); glutamate synthase (NADPH) large chain: gltA (CLL_A1048); glutamate synthase (NADPH) small chain: gltA (CLL_A3213), gltA (CLL_A3048), gltD (CLL_A1049), gltA (CLL_A0666).
L-Glutamine => L-Glutamate. 2 L-Glutamate + NADP+ <=> L-Glutamine + 2-Oxoglutarate + NADPH + H+ (R00114, EC 1.4.1.13). Catalysed by glutamate synthase (NADPH) large chain: gltA; glutamate synthase (NADPH) small chain: gltA, gltD.
CO2 => HCO3-. HCO3- + H+ <=> CO2 + H2O (R10092, EC 4.2.1.1). Catalysed by carbonic anhydrase: CLL_A0345; carbonic anhydrase: CLL_A1432.
Hydroxylamine => Ammonia. Ammonia + NAD+ + H2O <=> Hydroxylamine + NADH + H+ (R00143, EC 1.7.99.1). Catalysed by hydroxylamine reductase: hcp (CLL_A2045), hcp (CLL_A0736), hcp (CLL_A1869).
2-Nitropropane => Nitrite. Ethylnitronate + Oxygen + Reduced FMN <=> Acetaldehyde + Nitrite + FMN + H2O (R00025, EC 1.13.12.16). Catalysed by nitronate monooxygenase: CLL_A0543.

This pathway is Nitrogen metabolism - Clostridium botulinum B Eklund 17B (NRP).
KEGG pathway cbk00910
Class: Metabolism > Energy metabolism
